One subsystem of AGORA2 Staphylococcus aureus subsp aureus 21252, a genome-scale metabolic model of Staphylococcus aureus subsp aureus 21252, version 2.01: 161 reactions and 22 genes.

reaction | equation | compartment | EC | gene rule | PMID
14-methyl-hexa-decanoyl-ACP[acyl-carrier-protein] transferase | 14-methyl-hexa-decanoyl-ACP + CoA ⇌ acyl carrier protein + fa12coa,Anteiso-C17:0 CoA Anteisoheptadecanoyl-CoA | cytosol | 2.3.1.180 | SA21252_RS07145 | -
2-methylbutanoyl-CoA[acyl-carrier-protein] transferase | 2-methylbutanoyl-CoA(4-) + acyl carrier protein ⇌ 2-methylbutanoyl-ACP,2-methylbutyryl-ACP + CoA | cytosol | 2.3.1.180 | SA21252_RS07145 | -
12-methyl-tetra-decanoyl-ACP[acyl-carrier-protein] transferase | 12-methyl-tetra-decanoyl-ACP + CoA ⇌ acyl carrier protein + fa4coa,Anteiso-C15:0 CoA Anteisopentadecanoyl-CoA | cytosol | 2.3.1.180 | SA21252_RS07145 | -
2-methylpropionyl-CoA[acyl-carrier-protein] transferase | acyl carrier protein + isobutyryl-CoA(4-) ⇌ 2-methylpropionyl-ACP,isobutyryl-ACP + CoA | cytosol | 2.3.1.180 | SA21252_RS07145 | -
14-methyl-pentadecanoyl-ACP[acyl-carrier-protein] transferase | 14-methyl-pentadecanoyl-ACP + CoA ⇌ acyl carrier protein + fa6coa,Iso-C16:0 CoA Isohexadecanoyl-CoA | cytosol | 2.3.1.180 | SA21252_RS07145 | -
15-methyl-hexa-decanoyl-ACP[acyl-carrier-protein] transferase | 15-methyl-hexa-decanoyl-ACP + CoA ⇌ acyl carrier protein + fa11coa, Iso-C17:0 CoA Isoheptadecanoyl-CoA | cytosol | 2.3.1.180 | SA21252_RS07145 | -
13-methyl-tetra-decanoyl-ACP[acyl-carrier-protein] transferase | 13-methyl-tetra-decanoyl-ACP + CoA ⇌ acyl carrier protein + fa3coa,Iso-C15:0 CoA Isopentadecanoyl-CoA | cytosol | 2.3.1.180 | SA21252_RS07145 | -
12-methyl-tridecanoyl-ACP[acyl-carrier-protein] transferase | 12-methyl-tridecanoyl-ACP + CoA ⇌ acyl carrier protein + fa1coa,Iso-C14:0 CoA Isotetradecanoyl-CoA | cytosol | 2.3.1.180 | SA21252_RS07145 | -
3-methylbutanoyl-CoA[acyl-carrier-protein] transferase | acyl carrier protein + Isovaleryl-CoA ⇌ 3-methylbutanoyl-ACP,isovaleryl-ACP + CoA | cytosol | 2.3.1.180 | SA21252_RS07145 | -
hexadecanoyl-ACP[acyl-carrier-protein] transferase | CoA + Palmitoyl-ACP (n-C16:0ACP) ⇌ acyl carrier protein + Palmitoyl-CoA (n-C16:0CoA) | cytosol | 2.3.1.180 | SA21252_RS07145 | -
stearyl-ACP[acyl-carrier-protein] transferase | CoA + Octadecanoyl-ACP (n-C18:0ACP) ⇌ acyl carrier protein + Stearoyl-CoA (n-C18:0CoA) | cytosol | 2.3.1.180 | SA21252_RS07145 | -
tetradecanoyl-ACP[acyl-carrier-protein] transferase | CoA + Myristoyl-ACP (n-C14:0ACP) ⇌ acyl carrier protein + Tetradecanoyl-CoA (n-C14:0CoA) | cytosol | 2.3.1.180 | SA21252_RS07145 | -
myristoyl-1-acylglycerol-3-phosphate O-acyltransferase | 1-tetradecanoyl-sn-glycerol 3-phosphate + Tetradecanoyl-CoA (n-C14:0CoA) → CoA + 1,2-ditetradecanoyl-sn-glycerol 3-phosphate | cytosol | 2.3.1.51 | SA21252_RS13420 | -
CDP-diacylglycerol synthetase (n-C14:0) | CTP + H+ + 1,2-ditetradecanoyl-sn-glycerol 3-phosphate → CDP-1,2-ditetradecanoylglycerol + Diphosphate | cytosol | 2.7.7.41 | SA21252_RS06995 | -
Phosphatidylglycerol synthase (n-C14:0) | CDP-1,2-ditetradecanoylglycerol + Glycerol 3-phosphate → CMP + H+ + Phosphatidylglycerophosphate (ditetradecanoyl, n-C14:0) | cytosol | 2.7.8.5 | SA21252_RS06885 | -
stearoyl-1-acylglycerol-3-phosphate O-acyltransferase | 1-octadecanoyl-sn-glycerol 3-phosphate + Stearoyl-CoA (n-C18:0CoA) → CoA + 1,2-dioctadecanoyl-sn-glycerol 3-phosphate | cytosol | 2.3.1.51 | SA21252_RS13420 | -
CDP-diacylglycerol synthetase (n-C18:0) | CTP + H+ + 1,2-dioctadecanoyl-sn-glycerol 3-phosphate → CDP-1,2-dioctadecanoylglycerol + Diphosphate | cytosol | 2.7.7.41 | SA21252_RS06995 | -
Phosphatidylglycerol synthase (n-C18:0) | CDP-1,2-dioctadecanoylglycerol + Glycerol 3-phosphate → CMP + H+ + Phosphatidylglycerophosphate (dioctadecanoyl, n-C18:0) | cytosol | 2.7.8.5 | SA21252_RS06885 | -
phosphatidylglycerol phosphate phosphatase (n-C18:0) | H2O + Phosphatidylglycerophosphate (dioctadecanoyl, n-C18:0) → Phosphatidylglycerol (dioctadecanoyl, n-C18:0) + phosphate | cytosol | 3.1.3.27 | - | -
stearoyl-cardiolipin synthase | 2 Phosphatidylglycerol (dioctadecanoyl, n-C18:0) ⇌ cardiolipin (tetraoctadecanoyl, n-C18:0) + Glycerol | cytosol | 2.7.8.- | SA21252_RS14680 or SA21252_RS11030 | -
myristoyl-cardiolipin synthase | 2 Phosphatidylglycerol (ditetradecanoyl, n-C14:0) ⇌ cardiolipin (tetratetradecanoyl, n-C14:0) + Glycerol | cytosol | 2.7.8.- | SA21252_RS11030 or SA21252_RS14680 | -
palmitoyl-cardiolipin synthase | 2 Phosphatidylglycerol (dihexadecanoyl, n-C16:0) ⇌ cardiolipin (tetrahexadecanoyl, n-C16:0) + Glycerol | cytosol | 2.7.8.- | SA21252_RS11030 or SA21252_RS14680 | -
anteisopentadecanoyl-cardiolipin synthase | 2 Phosphatidylglycerol (12-methyl-tetradecanoyl, anteiso-C15) ⇌ cardiolipin (12-methyl-tetradecanoyl, anteiso-C15) + Glycerol | cytosol | 2.7.8.- | SA21252_RS11030 or SA21252_RS14680 | -
anteisoheptadecanoyl-cardiolipin synthase | 2 Phosphatidylglycerol (14-methyl-hexadecanoyl, anteiso-C17) ⇌ cardiolipin (14-methyl-hexadecanoyl, anteiso-C17) + Glycerol | cytosol | 2.7.8.- | SA21252_RS14680 or SA21252_RS11030 | -
isotetradecanoyl-cardiolipin synthase | 2 Phosphatidylglycerol (12-methyltridecanoyl, iso-C14) ⇌ cardiolipin (12-methyl-tridecanoyl, iso-C14) + Glycerol | cytosol | 2.7.8.- | SA21252_RS11030 or SA21252_RS14680 | -
isopentadecanoyl-cardiolipin synthase | 2 Phosphatidylglycerol (13-methyltetradecanoyl, iso-C15) ⇌ cardiolipin (13-methyl-tetradecanoyl, iso-C15) + Glycerol | cytosol | 2.7.8.- | SA21252_RS11030 or SA21252_RS14680 | -
isohexadecanoyl-cardiolipin synthase | 2 Phosphatidylglycerol (14-methylpentadecanoyl, iso-C16) ⇌ cardiolipin (14-methyl-pentadecanoyl, iso-C16) + Glycerol | cytosol | 2.7.8.- | SA21252_RS14680 or SA21252_RS11030 | -
isoheptadecanoyl-cardiolipin synthase | 2 Phosphatidylglycerol (15-methyl-hexadecanoyl, iso-C17) ⇌ cardiolipin (15-methyl-hexadecanoyl, iso-C17) + Glycerol | cytosol | 2.7.8.- | SA21252_RS14680 or SA21252_RS11030 | -
Glycerol Kinase | ATP + Glycerol → ADP + Glycerol 3-phosphate + H+ | cytosol | 2.7.1.30 | SA21252_RS06805 | -
glycerol-3-phosphate acyltransferase (C12:0) | Dodecanoyl-ACP (n-C12:0ACP) + Glycerol 3-phosphate → 1-acyl-sn-glycerol 3-phosphate(2-) + acyl carrier protein | cytosol | 2.3.1.15 | SA21252_RS07150 and SA21252_RS10865 | -
1-tetradecanoyl-sn-glycerol 3-phosphate O-acyltransferase (n-C12:0) | 1-acyl-sn-glycerol 3-phosphate(2-) + Dodecanoyl-ACP (n-C12:0ACP) → acyl carrier protein + 1,2-didodecanoyl-sn-glycerol 3-phosphate | cytosol | 2.3.1.51 | SA21252_RS13420 | -
CDP-diacylglycerol synthetase (n-C12:0) | CTP + H+ + 1,2-didodecanoyl-sn-glycerol 3-phosphate → CDP-1,2-didodecanoylglycerol + Diphosphate | cytosol | 2.7.7.41 | SA21252_RS06995 | -
Phosphatidylglycerol synthase (n-C12:0) | CDP-1,2-didodecanoylglycerol + Glycerol 3-phosphate → CMP + H+ + Phosphatidylglycerophosphate (didodecanoyl, n-C12:0) | cytosol | 2.7.8.5 | SA21252_RS06885 | -
Lysophospholipase L1 (2-acylglycerophosphotidate, n-C12:0) | 1-acyl-sn-glycerol 3-phosphate(2-) + H2O → laurate + Glycerol 3-phosphate + H+ | cytosol | 3.1.1.5 | SA21252_RS13600 or SA21252_RS06795 | -
glycerol-3-phosphate acyltransferase (C14:0) | Glycerol 3-phosphate + Myristoyl-ACP (n-C14:0ACP) → 1-tetradecanoyl-sn-glycerol 3-phosphate + acyl carrier protein | cytosol | 2.3.1.15 | SA21252_RS07150 and SA21252_RS10865 | -
1-tetradecanoyl-sn-glycerol 3-phosphate O-acyltransferase (n-C14:0) | 1-tetradecanoyl-sn-glycerol 3-phosphate + Myristoyl-ACP (n-C14:0ACP) → acyl carrier protein + 1,2-ditetradecanoyl-sn-glycerol 3-phosphate | cytosol | 2.3.1.51 | SA21252_RS13420 | -
Lysophospholipase L1 (2-acylglycerophosphotidate, n-C14:0) | 1-tetradecanoyl-sn-glycerol 3-phosphate + H2O → Glycerol 3-phosphate + H+ + tetradecanoate (n-C14:0) | cytosol | 3.1.1.5 | SA21252_RS13600 or SA21252_RS06795 | -
glycerol-3-phosphate acyltransferase (C14:1) | Glycerol 3-phosphate + cis-tetradec-7-enoyl-[acyl-carrier protein] (n-C14:1) → 1-tetradec-7-enoyl-sn-glycerol 3-phosphate + acyl carrier protein | cytosol | 2.3.1.15 | SA21252_RS10865 and SA21252_RS07150 | -
1-tetradec-7-enoyl-sn-glycerol 3-phosphate O-acyltransferase (n-C14:1) | 1-tetradec-7-enoyl-sn-glycerol 3-phosphate + cis-tetradec-7-enoyl-[acyl-carrier protein] (n-C14:1) → acyl carrier protein + 1,2-ditetradec-7-enoyl-sn-glycerol 3-phosphate | cytosol | 2.3.1.51 | SA21252_RS13420 | -
CDP-diacylglycerol synthetase (n-C14:1) | CTP + H+ + 1,2-ditetradec-7-enoyl-sn-glycerol 3-phosphate → CDP-1,2-ditetradec-7-enoylglycerol + Diphosphate | cytosol | 2.7.7.41 | SA21252_RS06995 | -
Phosphatidylglycerol synthase (n-C14:1) | CDP-1,2-ditetradec-7-enoylglycerol + Glycerol 3-phosphate → CMP + H+ + Phosphatidylglycerophosphate (ditetradec-7-enoyl, n-C14:1) | cytosol | 2.7.8.5 | SA21252_RS06885 | -
Lysophospholipase L1 (2-acylglycerophosphotidate, n-C14:1) | 1-tetradec-7-enoyl-sn-glycerol 3-phosphate + H2O → Glycerol 3-phosphate + H+ + tetradecenoate (n-C14:1) | cytosol | 3.1.1.5 | SA21252_RS13600 or SA21252_RS06795 | -
glycerol-3-phosphate acyltransferase (C16:0) | Glycerol 3-phosphate + Palmitoyl-ACP (n-C16:0ACP) → 1-hexadecanoyl-sn-glycerol 3-phosphate + acyl carrier protein | cytosol | 2.3.1.15 | SA21252_RS07150 and SA21252_RS10865 | -
palmitoyl-1-acylglycerol-3-phosphate O-acyltransferase | 1-hexadecanoyl-sn-glycerol 3-phosphate + Palmitoyl-CoA (n-C16:0CoA) → CoA + 1,2-dihexadecanoyl-sn-glycerol 3-phosphate | cytosol | 2.3.1.51 | SA21252_RS13420 | -
CDP-diacylglycerol synthetase (n-C16:0) | CTP + H+ + 1,2-dihexadecanoyl-sn-glycerol 3-phosphate → CDP-1,2-dihexadecanoylglycerol + Diphosphate | cytosol | 2.7.7.41 | SA21252_RS06995 | -
Phosphatidylglycerol synthase (n-C16:0) | CDP-1,2-dihexadecanoylglycerol + Glycerol 3-phosphate → CMP + H+ + Phosphatidylglycerophosphate (dihexadecanoyl, n-C16:0) | cytosol | 2.7.8.5 | SA21252_RS06885 | -
1-hexadecanoyl-sn-glycerol 3-phosphate O-acyltransferase (n-C16:0) | 1-hexadecanoyl-sn-glycerol 3-phosphate + Palmitoyl-ACP (n-C16:0ACP) → acyl carrier protein + 1,2-dihexadecanoyl-sn-glycerol 3-phosphate | cytosol | 2.3.1.51 | SA21252_RS13420 | -
Lysophospholipase L1 (2-acylglycerophosphotidate, n-C16:0) | 1-hexadecanoyl-sn-glycerol 3-phosphate + H2O → Glycerol 3-phosphate + H+ + Hexadecanoate (n-C16:0) | cytosol | 3.1.1.5 | SA21252_RS06795 or SA21252_RS13600 | -
glycerol-3-phosphate acyltransferase (C16:1) | Glycerol 3-phosphate + cis-hexadec-9-enoyl-[acyl-carrier protein] (n-C16:1) → 1-hexadec-9-enoyl-sn-glycerol 3-phosphate + acyl carrier protein | cytosol | 2.3.1.15 | SA21252_RS10865 and SA21252_RS07150 | -
1-hexadec-7-enoyl-sn-glycerol 3-phosphate O-acyltransferase (n-C16:1) | 1-hexadec-9-enoyl-sn-glycerol 3-phosphate + cis-hexadec-9-enoyl-[acyl-carrier protein] (n-C16:1) → acyl carrier protein + 1,2-dihexadec-9-enoyl-sn-glycerol 3-phosphate | cytosol | 2.3.1.51 | SA21252_RS13420 | -
CDP-diacylglycerol synthetase (n-C16:1) | CTP + H+ + 1,2-dihexadec-9-enoyl-sn-glycerol 3-phosphate → CDP-1,2-dihexadec-9-enoylglycerol + Diphosphate | cytosol | 2.7.7.41 | SA21252_RS06995 | -
Phosphatidylglycerol synthase (n-C16:1) | CDP-1,2-dihexadec-9-enoylglycerol + Glycerol 3-phosphate → CMP + H+ + Phosphatidylglycerophosphate (dihexadec-9-enoyl, n-C16:1) | cytosol | 2.7.8.5 | SA21252_RS06885 | -
Lysophospholipase L1 (2-acylglycerophosphotidate, n-C16:1) | 1-hexadec-9-enoyl-sn-glycerol 3-phosphate + H2O → Glycerol 3-phosphate + H+ + Hexadecenoate (n-C16:1) | cytosol | 3.1.1.5 | SA21252_RS13600 or SA21252_RS06795 | -
glycerol-3-phosphate acyltransferase (C18:0) | Glycerol 3-phosphate + Octadecanoyl-ACP (n-C18:0ACP) → 1-octadecanoyl-sn-glycerol 3-phosphate + acyl carrier protein | cytosol | 2.3.1.15 | SA21252_RS07150 and SA21252_RS10865 | -
1-octadecanoyl-sn-glycerol 3-phosphate O-acyltransferase (n-C18:0) | 1-octadecanoyl-sn-glycerol 3-phosphate + Octadecanoyl-ACP (n-C18:0ACP) → acyl carrier protein + 1,2-dioctadecanoyl-sn-glycerol 3-phosphate | cytosol | 2.3.1.51 | SA21252_RS13420 | -
Phosphatidate phosphatase (n-C18:0) | H2O + 1,2-dioctadecanoyl-sn-glycerol 3-phosphate → 1,2-Diacyl-sn-glycerol (dioctadecanoyl, n-C18:0) + phosphate | cytosol | 3.1.3.4 | - | -
diacylglycerol kinase (n-C18:0) | 1,2-Diacyl-sn-glycerol (dioctadecanoyl, n-C18:0) + ATP → ADP + H+ + 1,2-dioctadecanoyl-sn-glycerol 3-phosphate | cytosol | 2.7.1.107 | SA21252_RS06220 | -
Lysophospholipase L1 (2-acylglycerophosphotidate, n-C18:0) | 1-octadecanoyl-sn-glycerol 3-phosphate + H2O → Glycerol 3-phosphate + H+ + octadecanoate (n-C18:0) | cytosol | 3.1.1.5 | SA21252_RS06795 or SA21252_RS13600 | -
glycerol-3-phosphate acyltransferase (C18:1) | Glycerol 3-phosphate + cis-octadec-11-enoyl-[acyl-carrier protein] (n-C18:1) → 1-octadec-11-enoyl-sn-glycerol 3-phosphate + acyl carrier protein | cytosol | 2.3.1.15 | SA21252_RS10865 and SA21252_RS07150 | -
1-octadec-7-enoyl-sn-glycerol 3-phosphate O-acyltransferase (n-C18:1) | 1-octadec-11-enoyl-sn-glycerol 3-phosphate + cis-octadec-11-enoyl-[acyl-carrier protein] (n-C18:1) → acyl carrier protein + 1,2-dioctadec-11-enoyl-sn-glycerol 3-phosphate | cytosol | 2.3.1.51 | SA21252_RS13420 | -
CDP-diacylglycerol synthetase (n-C18:1) | CTP + H+ + 1,2-dioctadec-11-enoyl-sn-glycerol 3-phosphate → CDP-1,2-dioctadec-11-enoylglycerol + Diphosphate | cytosol | 2.7.7.41 | SA21252_RS06995 | -
Phosphatidylglycerol synthase (n-C18:1) | CDP-1,2-dioctadec-11-enoylglycerol + Glycerol 3-phosphate → CMP + H+ + Phosphatidylglycerophosphate (dioctadec-11-enoyl, n-C18:1) | cytosol | 2.7.8.5 | SA21252_RS06885 | -
Lysophospholipase L1 (2-acylglycerophosphotidate, n-C18:1) | 1-octadec-11-enoyl-sn-glycerol 3-phosphate + H2O → Glycerol 3-phosphate + H+ + octadecenoate (n-C18:1) | cytosol | 3.1.1.5 | SA21252_RS13600 or SA21252_RS06795 | -
anteisopentadecanoyl-glycerol-3-phosphate O-acyltransferase | fa4coa,Anteiso-C15:0 CoA Anteisopentadecanoyl-CoA + Glycerol 3-phosphate + H+ → 1-anteisopentadecanoyl-sn-glycerol 3-phosphate (12-methyl-tetradecanoyl, anteiso-C15) + CoA | cytosol | 2.3.1.15 | SA21252_RS07150 and SA21252_RS10865 | -
anteisopentadecanoyl-1-acylglycerol-3-phosphate O-acyltransferase | 1-anteisopentadecanoyl-sn-glycerol 3-phosphate (12-methyl-tetradecanoyl, anteiso-C15) + fa4coa,Anteiso-C15:0 CoA Anteisopentadecanoyl-CoA → CoA + H+ + 1,2-dianteisopentadecanoyl-sn-glycerol 3-phosphate (12-methyl-tetradecanoyl, anteiso-C15) | cytosol | 2.3.1.51 | SA21252_RS13420 | -
anteisopentadecanoyl-phosphatidate cytidylyltransferase | CTP + H+ + 1,2-dianteisopentadecanoyl-sn-glycerol 3-phosphate (12-methyl-tetradecanoyl, anteiso-C15) → CDP-1,2-dianteisopentadecanoylglycerol (12-methyl-tetradecanoyl, anteiso-C15) + Diphosphate | cytosol | 2.7.7.41 | SA21252_RS06995 | -
anteisopentadecanoyl-CDPdiacylglycerolsn-glycerol-3-phosphate 3-phosphatidyltransferase | CDP-1,2-dianteisopentadecanoylglycerol (12-methyl-tetradecanoyl, anteiso-C15) + Glycerol 3-phosphate → CMP + H+ + Phosphatidylglycerophosphate (12-methyl-tetradecanoyl, anteiso-C15) | cytosol | 2.7.8.5 | SA21252_RS06885 | -
anteisoheptadecanoyl-glycerol-3-phosphate O-acyltransferase | fa12coa,Anteiso-C17:0 CoA Anteisoheptadecanoyl-CoA + Glycerol 3-phosphate → 1-anteisoheptadecanoyl-sn-glycerol 3-phosphate (14-methyl-hexadecanoyl, anteiso-C17) + CoA | cytosol | 2.3.1.15 | SA21252_RS07150 and SA21252_RS10865 | -
anteisoheptadecanoyl-1-acylglycerol-3-phosphate O-acyltransferase | 1-anteisoheptadecanoyl-sn-glycerol 3-phosphate (14-methyl-hexadecanoyl, anteiso-C17) + fa12coa,Anteiso-C17:0 CoA Anteisoheptadecanoyl-CoA → CoA + 1,2-dianteisoheptadecanoyl-sn-glycerol 3-phosphate (14-methyl-hexadecanoyl, anteiso-C17) | cytosol | 2.3.1.51 | SA21252_RS13420 | -
anteisoheptadecanoyl-phosphatidate cytidylyltransferase | CTP + H+ + 1,2-dianteisoheptadecanoyl-sn-glycerol 3-phosphate (14-methyl-hexadecanoyl, anteiso-C17) → CDP-1,2-dianteisoheptadecanoylglycerol (14-methyl-hexadecanoyl, anteiso-C17) + Diphosphate | cytosol | 2.7.7.41 | SA21252_RS06995 | -
anteisoheptadecanoyl-CDPdiacylglycerolsn-glycerol-3-phosphate 3-phosphatidyltransferase | CDP-1,2-dianteisoheptadecanoylglycerol (14-methyl-hexadecanoyl, anteiso-C17) + Glycerol 3-phosphate → CMP + H+ + Phosphatidylglycerophosphate (14-methyl-hexadecanoyl, anteiso-C17) | cytosol | 2.7.8.5 | SA21252_RS06885 | -
anteisoheptadecanoyl-Phosphatidylglycerophosphate phosphohydrolase | H2O + Phosphatidylglycerophosphate (14-methyl-hexadecanoyl, anteiso-C17) → Phosphatidylglycerol (14-methyl-hexadecanoyl, anteiso-C17) + phosphate | cytosol | 3.1.3.27 | - | -
anteisoheptadecanoyl-CDPdiacylglycerol-serine O-phosphatidyltransferase | CDP-1,2-dianteisoheptadecanoylglycerol (14-methyl-hexadecanoyl, anteiso-C17) + L-serine → CMP + H+ + Phosphatidylserine (14-methyl-hexadecanoyl, anteiso-C17) | cytosol | 2.7.8.8 | - | -
anteisoheptadecanoyl-phosphatidylserine decarboxylase | H+ + Phosphatidylserine (14-methyl-hexadecanoyl, anteiso-C17) → CO2 + Phosphatidylethanolamine (14-methyl-hexadecanoyl, anteiso-C17) | cytosol | 4.1.1.65 | - | -
anteisoheptadecanoyl-phosphatidic acid phosphatase | H2O + 1,2-dianteisoheptadecanoyl-sn-glycerol 3-phosphate (14-methyl-hexadecanoyl, anteiso-C17) → 1,2-Dianteisoheptadecanoyl-sn-glycerol + phosphate | cytosol | 3.1.3.4 | - | -
anteisoheptadecanoyl-UDP-glucosyltransferase (monoglucosyl) | 1,2-Dianteisoheptadecanoyl-sn-glycerol + UDPglucose ⇌ H+ + Monoglucosyl-1,2 dianteisoheptadecanoylglycerol + UDP | cytosol | - | SA21252_RS14235 | -
anteisoheptadecanoyl-UDP-glucosyltransferase (diglucosyl) | Monoglucosyl-1,2 dianteisoheptadecanoylglycerol + UDPglucose ⇌ Diglucosyl-1,2 dianteisoheptadecanoylglycerol + H+ + UDP | cytosol | - | SA21252_RS14235 | -
anteisoheptadecanoyl-Diacylglycerol kinase | 1,2-Dianteisoheptadecanoyl-sn-glycerol + ATP → ADP + H+ + 1,2-dianteisoheptadecanoyl-sn-glycerol 3-phosphate (14-methyl-hexadecanoyl, anteiso-C17) | cytosol | 2.7.1.107 | SA21252_RS06220 | -
isotetradecanoyl-glycerol-3-phosphate O-acyltransferase | Glycerol 3-phosphate + H+ + fa1coa,Iso-C14:0 CoA Isotetradecanoyl-CoA → 1-isotetradecanoyl-sn-glycerol 3-phosphate (12-methyl-tridecanoyl, iso-C14) + CoA | cytosol | 2.3.1.15 | SA21252_RS07150 and SA21252_RS10865 | -
isotetradecanoyl-1-acylglycerol-3-phosphate O-acyltransferase | 1-isotetradecanoyl-sn-glycerol 3-phosphate (12-methyl-tridecanoyl, iso-C14) + fa1coa,Iso-C14:0 CoA Isotetradecanoyl-CoA → CoA + H+ + 1,2-diisotetradecanoyl-sn-glycerol 3-phosphate (12-methyl-tridecanoyl, iso-C14) | cytosol | 2.3.1.51 | SA21252_RS13420 | -
isotetradecanoyl-phosphatidate cytidylyltransferase | CTP + H+ + 1,2-diisotetradecanoyl-sn-glycerol 3-phosphate (12-methyl-tridecanoyl, iso-C14) → CDP-1,2-diisotetradecanoylglycerol (12-methyl-tridecanoyl, iso-C14) + Diphosphate | cytosol | 2.7.7.41 | SA21252_RS06995 | -
isotetradecanoyl-CDPdiacylglycerolsn-glycerol-3-phosphate 3-phosphatidyltransferase | CDP-1,2-diisotetradecanoylglycerol (12-methyl-tridecanoyl, iso-C14) + Glycerol 3-phosphate → CMP + H+ + Phosphatidylglycerophosphate (12-methyltridecanoyl, iso-C14) | cytosol | 2.7.8.5 | SA21252_RS06885 | -
isopentadecanoyl-glycerol-3-phosphate O-acyltransferase | Glycerol 3-phosphate + H+ + fa3coa,Iso-C15:0 CoA Isopentadecanoyl-CoA → 1-isopentadecanoyl-sn-glycerol 3-phosphate (13-methyl-tetradecanoyl, iso-C15) + CoA | cytosol | 2.3.1.15 | SA21252_RS10865 and SA21252_RS07150 | -
isopentadecanoyl-1-acylglycerol-3-phosphate O-acyltransferase | 1-isopentadecanoyl-sn-glycerol 3-phosphate (13-methyl-tetradecanoyl, iso-C15) + fa3coa,Iso-C15:0 CoA Isopentadecanoyl-CoA → CoA + H+ + 1,2-diisopentadecanoyl-sn-glycerol 3-phosphate (13-methyl-tetradecanoyl, iso-C15) | cytosol | 2.3.1.51 | SA21252_RS13420 | -
isopentadecanoyl-phosphatidate cytidylyltransferase | CTP + H+ + 1,2-diisopentadecanoyl-sn-glycerol 3-phosphate (13-methyl-tetradecanoyl, iso-C15) → CDP-1,2-diisopentadecanoylglycerol (13-methyl-tetradecanoyl, iso-C15) + Diphosphate | cytosol | 2.7.7.41 | SA21252_RS06995 | -
isopentadecanoyl-CDPdiacylglycerolsn-glycerol-3-phosphate 3-phosphatidyltransferase | CDP-1,2-diisopentadecanoylglycerol (13-methyl-tetradecanoyl, iso-C15) + Glycerol 3-phosphate → CMP + H+ + Phosphatidylglycerophosphate (13-methyltetradecanoyl, iso-C15) | cytosol | 2.7.8.5 | SA21252_RS06885 | -
isohexadecanoyl-glycerol-3-phosphate O-acyltransferase | Glycerol 3-phosphate + H+ + fa6coa,Iso-C16:0 CoA Isohexadecanoyl-CoA → 1-isohexadecanoyl-sn-glycerol 3-phosphate (14-methyl-pentadecanoyl, iso-C16) + CoA | cytosol | 2.3.1.15 | SA21252_RS10865 and SA21252_RS07150 | -
isohexadecanoyl-1-acylglycerol-3-phosphate O-acyltransferase | 1-isohexadecanoyl-sn-glycerol 3-phosphate (14-methyl-pentadecanoyl, iso-C16) + fa6coa,Iso-C16:0 CoA Isohexadecanoyl-CoA → CoA + H+ + 1,2-diisohexadecanoyl-sn-glycerol 3-phosphate (14-methyl-pentadecanoyl, iso-C16) | cytosol | 2.3.1.51 | SA21252_RS13420 | -
isohexadecanoyl-phosphatidate cytidylyltransferase | CTP + H+ + 1,2-diisohexadecanoyl-sn-glycerol 3-phosphate (14-methyl-pentadecanoyl, iso-C16) → CDP-1,2-diisohexadecanoylglycerol (14-methyl-pentadecanoyl, iso-C16) + Diphosphate | cytosol | 2.7.7.41 | SA21252_RS06995 | -
isohexadecanoyl-CDPdiacylglycerolsn-glycerol-3-phosphate 3-phosphatidyltransferase | CDP-1,2-diisohexadecanoylglycerol (14-methyl-pentadecanoyl, iso-C16) + Glycerol 3-phosphate → CMP + H+ + Phosphatidylglycerophosphate (14-methylpentadecanoyl, iso-C16) | cytosol | 2.7.8.5 | SA21252_RS06885 | -
isoheptadecanoyl-glycerol-3-phosphate O-acyltransferase | Glycerol 3-phosphate + fa11coa, Iso-C17:0 CoA Isoheptadecanoyl-CoA → 1-isoheptadecanoyl-sn-glycerol 3-phosphate (15-methyl-hexadecanoyl, iso-C17) + CoA | cytosol | 2.3.1.15 | SA21252_RS07150 and SA21252_RS10865 | -
isoheptadecanoyl-1-acylglycerol-3-phosphate O-acyltransferase | 1-isoheptadecanoyl-sn-glycerol 3-phosphate (15-methyl-hexadecanoyl, iso-C17) + fa11coa, Iso-C17:0 CoA Isoheptadecanoyl-CoA → CoA + 1,2-diisoheptadecanoyl-sn-glycerol 3-phosphate (15-methyl-hexadecanoyl, iso-C17) | cytosol | 2.3.1.51 | SA21252_RS13420 | -
isoheptadecanoyl-phosphatidate cytidylyltransferase | CTP + H+ + 1,2-diisoheptadecanoyl-sn-glycerol 3-phosphate (15-methyl-hexadecanoyl, iso-C17) → CDP-1,2-diisoheptadecanoylglycerol (15-methyl-hexadecanoyl, iso-C17) + Diphosphate | cytosol | 2.7.7.41 | SA21252_RS06995 | -
isoheptadecanoyl-CDPdiacylglycerolsn-glycerol-3-phosphate 3-phosphatidyltransferase | CDP-1,2-diisoheptadecanoylglycerol (15-methyl-hexadecanoyl, iso-C17) + Glycerol 3-phosphate → CMP + H+ + Phosphatidylglycerophosphate (15-methyl-hexadecanoyl, iso-C17) | cytosol | 2.7.8.5 | SA21252_RS06885 | -
isoheptadecanoyl-Phosphatidylglycerophosphate phosphohydrolase | H2O + Phosphatidylglycerophosphate (15-methyl-hexadecanoyl, iso-C17) → Phosphatidylglycerol (15-methyl-hexadecanoyl, iso-C17) + phosphate | cytosol | 3.1.3.27 | - | -
isoheptadecanoyl-CDPdiacylglycerol-serine O-phosphatidyltransferase | CDP-1,2-diisoheptadecanoylglycerol (15-methyl-hexadecanoyl, iso-C17) + L-serine → CMP + H+ + Phosphatidylserine (15-methyl-hexadecanoyl, iso-C17) | cytosol | 2.7.8.8 | - | -
isoheptadecanoyl-phosphatidylserine decarboxylase | H+ + Phosphatidylserine (15-methyl-hexadecanoyl, iso-C17) → CO2 + Phosphatidylethanolamine (15-methyl-hexadecanoyl, iso-C17) | cytosol | 4.1.1.65 | - | -
isoheptadecanoyl-phosphatidic acid phosphatase | H2O + 1,2-diisoheptadecanoyl-sn-glycerol 3-phosphate (15-methyl-hexadecanoyl, iso-C17) → 1,2-Diisoheptadecanoyl-sn-glycerol + phosphate | cytosol | 3.1.3.4 | - | -
isoheptadecanoyl-Diacylglycerol kinase | 1,2-Diisoheptadecanoyl-sn-glycerol + ATP → ADP + H+ + 1,2-diisoheptadecanoyl-sn-glycerol 3-phosphate (15-methyl-hexadecanoyl, iso-C17) | cytosol | 2.7.1.107 | SA21252_RS06220 | -
glycerol-3-phosphate cytidylyltransferase | CTP + Glycerol 3-phosphate + H+ → CDPglycerol + Diphosphate | cytosol | 2.7.7.39 | SA21252_RS16390 | -
Glycerol-3-Phosphate Dehydrogenase (NAD) | Glycerol 3-phosphate + NAD+ ⇌ Dihydroxyacetone phosphate + H+ + NADH | cytosol | 1.1.1.94 | SA21252_RS05445 | -
Alkaline Phosphatase | Dihydroxyacetone phosphate + H2O → glycerone + phosphate | cytosol | 3.1.3.1 | SA21252_RS16040 | -
glycerol-3-phosphate dehydrogenase (NADP) | Glycerol 3-phosphate + NADP+ → Dihydroxyacetone phosphate + H+ + NADPH | cytosol | 1.1.1.94 | SA21252_RS05445 | -
glycerol-3-phosphate dehydrogenase (ubiquinone-8) | Glycerol 3-phosphate + Ubiquinone-8 → Dihydroxyacetone phosphate + Ubiquinol-8 | cytosol | 1.1.99.5 | SA21252_RS06800 | -
glycerol-3-phosphate dehydrogenase (menaquinone-8) | Glycerol 3-phosphate + Menaquinone 8 → Dihydroxyacetone phosphate + Menaquinol 8 | cytosol | 1.1.99.5 | SA21252_RS06800 | -
glycerol-3-phosphate dehydrogenase (demethylmenaquinone-8) | 2-Demethylmenaquinone 8 + Glycerol 3-phosphate → 2-Demethylmenaquinol 8 + Dihydroxyacetone phosphate | cytosol | 1.1.99.5 | SA21252_RS06800 | -
glycerol 3 phosphate dehydrogenase FAD irreversible | FAD + Glycerol 3-phosphate → Dihydroxyacetone phosphate + FADH2 | cytosol | - | SA21252_RS06800 | -
Phosphatidylserine syntase (n-C18:0) | CDP-1,2-dioctadecanoylglycerol + L-serine → CMP + H+ + phosphatidylserine (dioctadecanoyl, n-C18:0) | cytosol | 2.7.8.8 | - | -
Phosphatidylserine decarboxylase (n-C18:0) | H+ + phosphatidylserine (dioctadecanoyl, n-C18:0) → CO2 + phosphatidylethanolamine (dioctadecanoyl, n-C18:0) | cytosol | 4.1.1.65 | - | -
anteisopentadecanoyl-UDP-glucosyltransferase (monoglucosyl) | 1,2-Dianteisopentadecanoyl-sn-glycerol + UDPglucose ⇌ H+ + Monoglucosyl-1,2 dianteisopentadecanoylglycerol + UDP | cytosol | - | SA21252_RS14235 | -
anteisopentadecanoyl-UDP-glucosyltransferase (diglucosyl) | Monoglucosyl-1,2 dianteisopentadecanoylglycerol + UDPglucose ⇌ Diglucosyl-1,2 dianteisopentadecanoylglycerol + H+ + UDP | cytosol | - | SA21252_RS14235 | -
apolipoprotein N acyl transferase | Acetyl-CoA + H2O + 2,3,4,5-Tetrahydrodipicolinate ⇌ N Acetyl L 2 amino 6 oxopimelate + CoA | cytosol | 2.3.1.- | 904743.3.2035.peg | -
6-carboxyhexanoate-CoA ligase | ATP + CoA + Pimelate → AMP + Pimeloyl-CoA + Diphosphate | cytosol | 6.2.1.14 | - | -
diacylglycerol kinase (n-C12:0) | 1,2-Diacyl-sn-glycerol (didodecanoyl, n-C12:0) + ATP → ADP + H+ + 1,2-didodecanoyl-sn-glycerol 3-phosphate | cytosol | 2.7.1.107 | SA21252_RS06220 | -
diacylglycerol kinase (n-C14:0) | 1,2-Diacyl-sn-glycerol (ditetradecanoyl, n-C14:0) + ATP → ADP + H+ + 1,2-ditetradecanoyl-sn-glycerol 3-phosphate | cytosol | 2.7.1.107 | SA21252_RS06220 | -
diacylglycerol kinase (n-C14:1) | 1,2-Diacyl-sn-glycerol (ditetradec-7-enoyl, n-C14:1) + ATP → ADP + H+ + 1,2-ditetradec-7-enoyl-sn-glycerol 3-phosphate | cytosol | 2.7.1.107 | SA21252_RS06220 | -
diacylglycerol kinase (n-C16:0) | 1,2-Diacyl-sn-glycerol (dihexadecanoyl, n-C16:0) + ATP → ADP + H+ + 1,2-dihexadecanoyl-sn-glycerol 3-phosphate | cytosol | 2.7.1.107 | SA21252_RS06220 | -
diacylglycerol kinase (n-C16:1) | 1,2-Diacyl-sn-glycerol (dihexadec-9-enoyl, n-C16:1) + ATP → ADP + H+ + 1,2-dihexadec-9-enoyl-sn-glycerol 3-phosphate | cytosol | 2.7.1.107 | SA21252_RS06220 | -
diacylglycerol kinase (n-C18:1) | 1,2-Diacyl-sn-glycerol (dioctadec-11-enoyl, n-C18:1) + ATP → ADP + H+ + 1,2-dioctadec-11-enoyl-sn-glycerol 3-phosphate | cytosol | 2.7.1.107 | SA21252_RS06220 | -
Glycerophosphodiester Phosphodiesterase (Glycerophosphocholine) | sn-Glycero-3-phosphocholine + H2O → Choline + Glycerol 3-phosphate + H+ | cytosol | 3.1.4.2, 3.1.4.46 | (SA21252_RS07670 or SA21252_RS13390) or (SA21252_RS05390 or SA21252_RS11280) | -
anteisopentadecanoyl-Diacylglycerol kinase | 1,2-Dianteisopentadecanoyl-sn-glycerol + ATP → ADP + H+ + 1,2-dianteisopentadecanoyl-sn-glycerol 3-phosphate (12-methyl-tetradecanoyl, anteiso-C15) | cytosol | 2.7.1.107 | SA21252_RS06220 | -
isohexadecanoyl-Diacylglycerol kinase | 1,2-Diisohexadecanoyl-sn-glycerol + ATP → ADP + H+ + 1,2-diisohexadecanoyl-sn-glycerol 3-phosphate (14-methyl-pentadecanoyl, iso-C16) | cytosol | 2.7.1.107 | SA21252_RS06220 | -
isopentadecanoyl-Diacylglycerol kinase | 1,2-Diisopentadecanoyl-sn-glycerol + ATP → ADP + H+ + 1,2-diisopentadecanoyl-sn-glycerol 3-phosphate (13-methyl-tetradecanoyl, iso-C15) | cytosol | 2.7.1.107 | SA21252_RS06220 | -
isotetradecanoyl-Diacylglycerol kinase | 1,2-Diisotetradecanoyl-sn-glycerol + ATP → ADP + H+ + 1,2-diisotetradecanoyl-sn-glycerol 3-phosphate (12-methyl-tridecanoyl, iso-C14) | cytosol | 2.7.1.107 | SA21252_RS06220 | -
Lysophospholipase L1 (2-acylglycerophosphoethanolamine, n-C12:0) | 1-Acyl-sn-glycero-3-phosphoethanolamine (n-C12:0) + H2O → laurate + sn-Glycero-3-phosphoethanolamine + H+ | cytosol | 3.1.1.5 | SA21252_RS13600 or SA21252_RS06795 | -
Glycerophosphodiester phosphodiesterase (Glycerophosphoethanolamine) | sn-Glycero-3-phosphoethanolamine + H2O → Ethanolamine + Glycerol 3-phosphate + H+ | cytosol | 3.1.4.46 | (SA21252_RS07670 or SA21252_RS13390) or (SA21252_RS11280 or SA21252_RS05390) | -
Lysophospholipase L1 (2-acylglycerophosphoethanolamine, n-C14:0) | 1-Acyl-sn-glycero-3-phosphoethanolamine (n-C14:0) + H2O → sn-Glycero-3-phosphoethanolamine + H+ + tetradecanoate (n-C14:0) | cytosol | 3.1.1.5 | SA21252_RS06795 or SA21252_RS13600 | -
Lysophospholipase L1 (2-acylglycerophosphoethanolamine, n-C14:1) | 1-Acyl-sn-glycero-3-phosphoethanolamine (n-C14:1) + H2O → sn-Glycero-3-phosphoethanolamine + H+ + tetradecenoate (n-C14:1) | cytosol | 3.1.1.5 | SA21252_RS13600 or SA21252_RS06795 | -
Lysophospholipase L1 (2-acylglycerophosphoethanolamine, n-C16:0) | 1-Acyl-sn-glycero-3-phosphoethanolamine (n-C16:0) + H2O → sn-Glycero-3-phosphoethanolamine + H+ + Hexadecanoate (n-C16:0) | cytosol | 3.1.1.5 | SA21252_RS13600 or SA21252_RS06795 | -
Lysophospholipase L1 (2-acylglycerophosphoethanolamine, n-C16:1) | 1-Acyl-sn-glycero-3-phosphoethanolamine (n-C16:1) + H2O → sn-Glycero-3-phosphoethanolamine + H+ + Hexadecenoate (n-C16:1) | cytosol | 3.1.1.5 | SA21252_RS13600 or SA21252_RS06795 | -
Lysophospholipase L1 (2-acylglycerophosphoethanolamine, n-C18:0) | 1-Acyl-sn-glycero-3-phosphoethanolamine (n-C18:0) + H2O → sn-Glycero-3-phosphoethanolamine + H+ + octadecanoate (n-C18:0) | cytosol | 3.1.1.5 | SA21252_RS06795 or SA21252_RS13600 | -
Lysophospholipase L1 (2-acylglycerophosphoethanolamine, n-C18:1) | 1-Acyl-sn-glycero-3-phosphoethanolamine (n-C18:1) + H2O → sn-Glycero-3-phosphoethanolamine + H+ + octadecenoate (n-C18:1) | cytosol | 3.1.1.5 | SA21252_RS06795 or SA21252_RS13600 | -
Lysophospholipase L1 (2-acylglycerophosphoglycerol, n-C12:0) | 1-Acyl-sn-glycero-3-phosphoglycerol (n-C12:0) + H2O → laurate + Glycerophosphoglycerol + H+ | cytosol | 3.1.1.5 | SA21252_RS06795 or SA21252_RS13600 | -
Glycerophosphodiester phosphodiesterase (Glycerophosphoglycerol) | Glycerophosphoglycerol + H2O → Glycerol 3-phosphate + Glycerol + H+ | cytosol | 3.1.4.46 | (SA21252_RS07670 or SA21252_RS13390) or (SA21252_RS05390 or SA21252_RS11280) | -
Lysophospholipase L1 (2-acylglycerophosphoglycerol, n-C14:0) | 1-Acyl-sn-glycero-3-phosphoglycerol (n-C14:0) + H2O → Glycerophosphoglycerol + H+ + tetradecanoate (n-C14:0) | cytosol | 3.1.1.5 | SA21252_RS06795 or SA21252_RS13600 | -
Lysophospholipase L1 (2-acylglycerophosphoglycerol, n-C14:1) | 1-Acyl-sn-glycero-3-phosphoglycerol (n-C14:1) + H2O → Glycerophosphoglycerol + H+ + tetradecenoate (n-C14:1) | cytosol | 3.1.1.5 | SA21252_RS13600 or SA21252_RS06795 | -
Lysophospholipase L1 (2-acylglycerophosphoglycerol, n-C16:0) | 1-Acyl-sn-glycero-3-phosphoglycerol (n-C16:0) + H2O → Glycerophosphoglycerol + H+ + Hexadecanoate (n-C16:0) | cytosol | 3.1.1.5 | SA21252_RS06795 or SA21252_RS13600 | -
Lysophospholipase L1 (2-acylglycerophosphoglycerol, n-C16:1) | 1-Acyl-sn-glycero-3-phosphoglycerol (n-C16:1) + H2O → Glycerophosphoglycerol + H+ + Hexadecenoate (n-C16:1) | cytosol | 3.1.1.5 | SA21252_RS06795 or SA21252_RS13600 | -
Lysophospholipase L1 (2-acylglycerophosphoglycerol, n-C18:0) | 1-Acyl-sn-glycero-3-phosphoglycerol (n-C18:0) + H2O → Glycerophosphoglycerol + H+ + octadecanoate (n-C18:0) | cytosol | 3.1.1.5 | SA21252_RS06795 or SA21252_RS13600 | -
Lysophospholipase L1 (2-acylglycerophosphoglycerol, n-C18:1) | 1-Acyl-sn-glycero-3-phosphoglycerol (n-C18:1) + H2O → Glycerophosphoglycerol + H+ + octadecenoate (n-C18:1) | cytosol | 3.1.1.5 | SA21252_RS13600 or SA21252_RS06795 | -
Lysophospholipase L2 (2-acylglycerophosphotidate, n-C12:0) | 2-dodecanoyl-sn-glycerol 3-phosphate + H2O → laurate + Glycerol 3-phosphate + 2 H+ | cytosol | 3.1.1.5 | SA21252_RS06795 or SA21252_RS13600 | -
Lysophospholipase L2 (2-acylglycerophosphotidate, n-C14:0) | 2-tetradecanoyl-sn-glycerol 3-phosphate + H2O → Glycerol 3-phosphate + 2 H+ + tetradecanoate (n-C14:0) | cytosol | 3.1.1.5 | SA21252_RS13600 or SA21252_RS06795 | -
Lysophospholipase L2 (2-acylglycerophosphotidate, n-C14:1) | 2-tetradec-7-enoyl-sn-glycerol 3-phosphate + H2O → Glycerol 3-phosphate + 2 H+ + tetradecenoate (n-C14:1) | cytosol | 3.1.1.5 | SA21252_RS13600 or SA21252_RS06795 | -
Lysophospholipase L2 (2-acylglycerophosphotidate, n-C16:0) | 2-hexadecanoyl-sn-glycerol 3-phosphate + H2O → Glycerol 3-phosphate + 2 H+ + Hexadecanoate (n-C16:0) | cytosol | 3.1.1.5 | SA21252_RS13600 or SA21252_RS06795 | -
Lysophospholipase L2 (2-acylglycerophosphotidate, n-C16:1) | 2-hexadec-9-enoyl-sn-glycerol 3-phosphate + H2O → Glycerol 3-phosphate + 2 H+ + Hexadecenoate (n-C16:1) | cytosol | 3.1.1.5 | SA21252_RS13600 or SA21252_RS06795 | -
Lysophospholipase L2 (2-acylglycerophosphotidate, n-C18:0) | 2-octadecanoyl-sn-glycerol 3-phosphate + H2O → Glycerol 3-phosphate + 2 H+ + octadecanoate (n-C18:0) | cytosol | 3.1.1.5 | SA21252_RS06795 or SA21252_RS13600 | -
Lysophospholipase L2 (2-acylglycerophosphotidate, n-C18:1) | 2-octadec-11-enoyl-sn-glycerol 3-phosphate + H2O → Glycerol 3-phosphate + 2 H+ + octadecenoate (n-C18:1) | cytosol | 3.1.1.5 | SA21252_RS06795 or SA21252_RS13600 | -
Lysophospholipase L2 (2-acylglycerophosphoethanolamine, n-C12:0) | 2-Acyl-sn-glycero-3-phosphoethanolamine (n-C12:0) + H2O → laurate + sn-Glycero-3-phosphoethanolamine + H+ | cytosol | 3.1.1.5 | SA21252_RS06795 or SA21252_RS13600 | -
Lysophospholipase L2 (2-acylglycerophosphoethanolamine, n-C14:0) | 2-Acyl-sn-glycero-3-phosphoethanolamine (n-C14:0) + H2O → sn-Glycero-3-phosphoethanolamine + H+ + tetradecanoate (n-C14:0) | cytosol | 3.1.1.5 | SA21252_RS13600 or SA21252_RS06795 | -
Lysophospholipase L2 (2-acylglycerophosphoethanolamine, n-C14:1) | 2-Acyl-sn-glycero-3-phosphoethanolamine (n-C14:1) + H2O → sn-Glycero-3-phosphoethanolamine + H+ + tetradecenoate (n-C14:1) | cytosol | 3.1.1.5 | SA21252_RS06795 or SA21252_RS13600 | -
Lysophospholipase L2 (2-acylglycerophosphoethanolamine, n-C16:0) | 2-Acyl-sn-glycero-3-phosphoethanolamine (n-C16:0) + H2O → sn-Glycero-3-phosphoethanolamine + H+ + Hexadecanoate (n-C16:0) | cytosol | 3.1.1.5 | SA21252_RS06795 or SA21252_RS13600 | -
Lysophospholipase L2 (2-acylglycerophosphoethanolamine, n-C16:1) | 2-Acyl-sn-glycero-3-phosphoethanolamine (n-C16:1) + H2O → sn-Glycero-3-phosphoethanolamine + H+ + Hexadecenoate (n-C16:1) | cytosol | 3.1.1.5 | SA21252_RS13600 or SA21252_RS06795 | -
Lysophospholipase L2 (2-acylglycerophosphoethanolamine, n-C18:0) | 2-Acyl-sn-glycero-3-phosphoethanolamine (n-C18:0) + H2O → sn-Glycero-3-phosphoethanolamine + H+ + octadecanoate (n-C18:0) | cytosol | 3.1.1.5 | SA21252_RS06795 or SA21252_RS13600 | -
Lysophospholipase L2 (2-acylglycerophosphoethanolamine, n-C18:1) | 2-Acyl-sn-glycero-3-phosphoethanolamine (n-C18:1) + H2O → sn-Glycero-3-phosphoethanolamine + H+ + octadecenoate (n-C18:1) | cytosol | 3.1.1.5 | SA21252_RS13600 or SA21252_RS06795 | -
Lysophospholipase L2 (2-acylglycerophosphoglycerol, n-C12:0) | 2-Acyl-sn-glycero-3-phosphoglycerol (n-C12:0) + H2O → laurate + Glycerophosphoglycerol + H+ | cytosol | 3.1.1.5 | SA21252_RS13600 or SA21252_RS06795 | -
Lysophospholipase L2 (2-acylglycerophosphoglycerol, n-C14:0) | 2-Acyl-sn-glycero-3-phosphoglycerol (n-C14:0) + H2O → Glycerophosphoglycerol + H+ + tetradecanoate (n-C14:0) | cytosol | 3.1.1.5 | SA21252_RS13600 or SA21252_RS06795 | -
Lysophospholipase L2 (2-acylglycerophosphoglycerol, n-C14:1) | 2-Acyl-sn-glycero-3-phosphoglycerol (n-C14:1) + H2O → Glycerophosphoglycerol + H+ + tetradecenoate (n-C14:1) | cytosol | 3.1.1.5 | SA21252_RS06795 or SA21252_RS13600 | -
Lysophospholipase L2 (2-acylglycerophosphoglycerol, n-C16:0) | 2-Acyl-sn-glycero-3-phosphoglycerol (n-C16:0) + H2O → Glycerophosphoglycerol + H+ + Hexadecanoate (n-C16:0) | cytosol | 3.1.1.5 | SA21252_RS13600 or SA21252_RS06795 | -
Lysophospholipase L2 (2-acylglycerophosphoglycerol, n-C16:1) | 2-Acyl-sn-glycero-3-phosphoglycerol (n-C16:1) + H2O → Glycerophosphoglycerol + H+ + Hexadecenoate (n-C16:1) | cytosol | 3.1.1.5 | SA21252_RS13600 or SA21252_RS06795 | -
Lysophospholipase L2 (2-acylglycerophosphoglycerol, n-C18:0) | 2-Acyl-sn-glycero-3-phosphoglycerol (n-C18:0) + H2O → Glycerophosphoglycerol + H+ + octadecanoate (n-C18:0) | cytosol | 3.1.1.5 | SA21252_RS06795 or SA21252_RS13600 | -
Lysophospholipase L2 (2-acylglycerophosphoglycerol, n-C18:1) | 2-Acyl-sn-glycero-3-phosphoglycerol (n-C18:1) + H2O → Glycerophosphoglycerol + H+ + octadecenoate (n-C18:1) | cytosol | 3.1.1.5 | SA21252_RS06795 or SA21252_RS13600 | -

Subsystem: Glycerophospholipid metabolism